One subsystem of HeriocheirGB1 (maureencarey/paradigm), a genome-scale metabolic model of an organism or community that the file does not name: 3 reactions.
The model file names no subsystems; reactions are grouped by the subsystem or pathway that their identifiers have in BiGG, VMH, KEGG or MetaCyc, so a group may be only a fragment of its pathway.

1. Choline phosphotransferase (C16:0, C18:2) not specific to homo sapiens
   CDPcholine + Diacylglycerol (homo sapiens, C16:0, C18:2) => CMP + H+ + Phosphatidylcholine (homo sapiens, C16:0, C18:2)  (cytoplasm)

2. Phospholipase A2 (C16:0,C18:2) not specific to homo sapiens
   H2O + Phosphatidylcholine (homo sapiens, C16:0, C18:2) => H+ + Linoleic acid (all cis C18:2) n-6 + Lysophosphatidylcholine (homo sapiens, C16:0) cytosol  (cytoplasm)

3. Lysophospholipase (C16:0) not specific to homo sapiens
   H2O + Lysophosphatidylcholine (homo sapiens, C16:0) cytosol => Sn-Glycero-3-phosphocholine + H+ + Hexadecanoate (n-C16:0)  (cytoplasm)

Subsystem: Expanded Phospholipid metabolism